Thiamine metabolism in Mediterranea massiliensis (metagenomic species pangenome msp_0211)
Subsystem of Gut microbiome atlas model msp_0211, a genome-scale metabolic model of Mediterranea massiliensis (metagenomic species pangenome msp_0211). It holds 11 reactions.
The model file names no subsystems; reactions are grouped by the subsystem or pathway that their identifiers have in BiGG, VMH, KEGG or MetaCyc, so a group may be only a fragment of its pathway.

1. ATP:4-amino-5-hydroxymethyl-2-methylpyrimidine 5-phosphotransferase (rxn02484), EC 2.7.1.49
   ATP + Toxopyrimidine -> ADP + 4-Amino-5-phosphomethyl-2-methylpyrimidine  (cytosol)

2. ATP:4-amino-2-methyl-5-phosphomethylpyrimidine phosphotransferase (rxn03108), EC 2.7.4.7
   ATP + 4-Amino-5-phosphomethyl-2-methylpyrimidine <-> ADP + 4-Amino-2-methyl-5-diphosphomethylpyrimidine  (cytosol)

3. 2-Methyl-4-amino-5-hydroxymethylpyrimidine-diphosphate:4-methyl-5- (rxn02305), EC 2.5.1.3
   H+ + 4-Methyl-5--2-phosphoethyl-thiazole + 4-Amino-2-methyl-5-diphosphomethylpyrimidine <-> PPi + Thiamine phosphate  (cytosol)

4. ATP:thiamin-phosphate phosphotransferase (rxn00438), EC 2.7.4.16
   ATP + Thiamine phosphate <-> ADP + TPP  (cytosol)

5. Thiamin diphosphate phosphohydrolase (rxn00436), EC 3.6.1.15
   H2O + TPP -> Phosphate + H+ + Thiamine phosphate  (cytosol)

6. thiamin phosphatase, extracellular (rxn01539), EC 3.1.3.-, 3.1.3.2
   H2O + Thiamine phosphate -> Phosphate + H+ + Thiamin  (cytosol)

7. ATP:thiamin pyrophosphotransferase (rxn00440), EC 2.7.6.2
   ATP + Thiamin -> AMP + TPP  (cytosol)

8. ATP:thiamin pyrophosphotransferase (rxn00437), EC 2.7.4.15, 2.7.6.2
   ATP + TPP <-> ADP + Thiamin triphosphate  (cytosol)

9. ATP:4-methyl-5-(2-hydroxyethyl)-thiazole 2-phosphotransferase (rxn03075), EC 2.7.1.50
   ATP + 4-Methyl-5--2-hydroxyethyl-thiazole -> ADP + 4-Methyl-5--2-phosphoethyl-thiazole  (cytosol)

10. 1-Deoxy-D-xylulose-5-phosphate pyruvate-lyase (carboxylating) (rxn03909), EC 2.2.1.7
   Pyruvate + H+ + Glyceraldehyde3-phosphate -> CO2 + 1-deoxy-D-xylulose5-phosphate  (cytosol)

11. L-cysteine:[ThiI] sulfurtransferase (rxn07292), EC 2.8.1.7
   L-Cysteine + C15811 <-> L-Alanine + C15812  (cytosol)